# Tryptophan metabolism - Enterobacter hormaechei subsp. xiangfangensis 34399
KEGG pathway eclx00380
Organism: Enterobacter hormaechei subsp. xiangfangensis 34399 (Prokaryotes > Bacteria > Enterobacteria > Enterobacter)
Genes are placed on KEGG's reference pathway by orthology. The organism may not use every step.
Class: Metabolism > Amino acid metabolism

Reactions
- 3-Hydroxyanthranilate => Cinnavalininate. 2 3-Hydroxyanthranilate + 4 Oxygen <=> Cinnavalininate + 2 Superoxide + 2 Hydrogen peroxide + 2 H+ (R02670, EC 1.11.1.21, 1.11.1.6). Catalysed by catalase: katE (LI66_09080); catalase-peroxidase: LI66_22185.
- Indolepyruvate => Indole-3-acetaldehyde. Indolepyruvate <=> Indole-3-acetaldehyde + CO2 (R01974, EC 4.1.1.74). Catalysed by indolepyruvate decarboxylase: LI66_15680.
- Indole-3-acetaldehyde => Indole-3-acetate. Indole-3-acetaldehyde + NAD+ + H2O <=> Indole-3-acetate + NADH + H+ (R02678, EC 1.2.1.3). Catalysed by aldehyde dehydrogenase (NAD+): LI66_02935.
- (Indol-3-yl)acetamide => Indole-3-acetate. (Indol-3-yl)acetamide + H2O <=> Indole-3-acetate + Ammonia (R03096, EC 3.5.1.-). Catalysed by indoleacetamide hydrolase: LI66_17160.
- 2-Oxoadipate => Glutaryl-CoA. 2-Oxoadipate + CoA + NAD+ <=> Glutaryl-CoA + CO2 + NADH + H+ (R01933, EC 1.2.1.-). Catalysed by dihydrolipoyl dehydrogenase: LI66_03815; 2-oxoglutarate dehydrogenase E2 component (dihydrolipoamide succinyltransferase): LI66_06260.
- Crotonoyl-CoA => (S)-3-Hydroxybutanoyl-CoA. (S)-3-Hydroxybutanoyl-CoA <=> Crotonoyl-CoA + H2O (R03026, EC 4.2.1.17). Catalysed by enoyl-CoA hydratase: LI66_10270; 3-hydroxyacyl-CoA dehydrogenase / enoyl-CoA hydratase / 3-hydroxybutyryl-CoA epimerase: fadJ (LI66_15605); 3-hydroxyacyl-CoA dehydrogenase / enoyl-CoA hydratase / 3-hydroxybutyryl-CoA epimerase / enoyl-CoA isomerase: fadB (LI66_21800).
- (S)-3-Hydroxybutanoyl-CoA => Acetoacetyl-CoA. (S)-3-Hydroxybutanoyl-CoA + NAD+ <=> Acetoacetyl-CoA + NADH + H+ (R01975, EC 1.1.1.35). Catalysed by 3-hydroxyacyl-CoA dehydrogenase / enoyl-CoA hydratase / 3-hydroxybutyryl-CoA epimerase: fadJ; 3-hydroxyacyl-CoA dehydrogenase / enoyl-CoA hydratase / 3-hydroxybutyryl-CoA epimerase / enoyl-CoA isomerase: fadB.
- Acetoacetyl-CoA => Acetyl-CoA. 2 Acetyl-CoA <=> CoA + Acetoacetyl-CoA (R00238, EC 2.3.1.9). Catalysed by acetyl-CoA C-acetyltransferase: LI66_18285.
- 5-Hydroxyindoleacetaldehyde => 5-Hydroxyindoleacetate. 5-Hydroxyindoleacetaldehyde + NAD+ + H2O <=> 5-Hydroxyindoleacetate + H+ + NADH (R04903, EC 1.2.1.3). Catalysed by aldehyde dehydrogenase (NAD+): LI66_02935.
